Path2Models BMID000000141117: Fructose and mannose metabolism
Organism: Xanthomonas campestris pv. campestris (strain B100)
21 reactions and 26 genes.
The model assigns no subsystems; reactions are grouped by the KEGG pathway of their KEGG reaction, so a group may be only a fragment of its pathway. Arrows are two-way because the pipeline did not curate directions.

reaction | equation | compartment | EC | gene rule | PMID
MNXR2184_i: D-fructose-1,6-bisphosphate D-glyceraldehyde-3-phosphate-lyase (glycerone-phosphate-forming) | D-fructofuranose 1,6-bisphosphate(4-) <=> D-glyceraldehyde 3-phosphate + glycerone phosphate | intracellular | 4.1.2.13 | xccb100_0991 or MetaCyc_GHW4_1014_MONOMER | -
MNXR5115_i: D-glyceraldehyde-3-phosphate aldose-ketose-isomerase | glycerone phosphate <=> D-glyceraldehyde 3-phosphate | intracellular | 5.3.1.1 | xccb100_1631 or MetaCyc_GHW4_1657_MONOMER | -
MNXR2185_i: D-Fructose 1-phosphate D-glyceraldehyde-3-phosphate-lyase | D-glyceraldehyde + glycerone phosphate <=> D-fructofuranose 1-phosphate(2-) | intracellular | 4.1.2.13 | xccb100_0991 or MetaCyc_GHW4_1014_MONOMER | -
MNXR59461_i: Protein-N(pai)-phosphohistidine:sugar N(pai)-phosphotransferase | 2 H(+) + Protein histidine + D-fructofuranose 1-phosphate(2-) <=> beta-D-fructofuranose + Protein N(pi)-phospho-L-histidine | intracellular | 2.7.1.69 | xccb100_1800 or xccb100_1802 | -
MNXR59201_i: alpha-D-Glucose aldose-ketose-isomerase | alpha-D-glucose <=> beta-D-fructofuranose | intracellular | 5.3.1.5 | xccb100_2504 or xccb100_4305 | -
MNXR35952_i: ATP:D-fructose 6-phosphotransferase | H(+) + ADP + beta-D-fructofuranose 6-phosphate(2-) <=> beta-D-fructofuranose + ATP | intracellular | 2.7.1.1, 2.7.1.4 | xccb100_2763 | -
MNXR20480_i: ATP:D-fructose 1-phosphotransferase | H(+) + ADP + D-fructofuranose 1-phosphate(2-) <=> beta-D-fructofuranose + ATP | intracellular | 2.7.1.3 | xccb100_1800 or xccb100_1802 | -
MNXR2301_i: ATP:D-fructose-1-phosphate 6-phosphotransferase | H(+) + D-fructofuranose 1,6-bisphosphate(4-) + ADP <=> ATP + D-fructofuranose 1-phosphate(2-) | intracellular | 2.7.1.56 | xccb100_1801 or MetaCyc_GHW4_1835_MONOMER | -
MNXR39694_i: ATP:D-fructose-6-phosphate 1-phosphotransferase | H(+) + D-fructofuranose 1,6-bisphosphate(4-) + ADP <=> ATP + beta-D-fructofuranose 6-phosphate(2-) | intracellular | 2.7.1.11 | xccb100_0891 or xccb100_0105 or MetaCyc_GHW4_911_MONOMER | -
MNXR39683_i: D-Fructose-1,6-bisphosphate 1-phosphohydrolase | H2O + D-fructofuranose 1,6-bisphosphate(4-) <=> beta-D-fructofuranose 6-phosphate(2-) + phosphate | intracellular | 3.1.3.11 | xccb100_0105 or xccb100_0891 or MetaCyc_GHW4_107_MONOMER | -
MNXR35641_i: D-mannose-6-phosphate aldose-ketose-isomerase | beta-D-fructofuranose 6-phosphate(2-) <=> D-mannopyranose 6-phosphate(2-) | intracellular | 5.3.1.8 | xccb100_3730 or MetaCyc_GHW4_3816_MONOMER | -
MNXR4351_i: D-mannose 6-phosphate 1,6-phosphomutase | alpha-D-mannose 1-phosphate(2-) <=> D-mannopyranose 6-phosphate(2-) | intracellular | 5.4.2.8 | xccb100_3729 or xccb100_4041 or MetaCyc_GHW4_4134_MONOMER | -
MNXR39690_i: diphosphate:D-fructose-6-phosphate 1-phosphotransferase | H(+) + D-fructofuranose 1,6-bisphosphate(4-) + phosphate <=> diphosphate(3-) + beta-D-fructofuranose 6-phosphate(2-) | intracellular | 2.7.1.90 | xccb100_0105 or xccb100_0891 or MetaCyc_GHW4_911_MONOMER | -
MNXR3412_i: GTP:alpha-D-mannose-1-phosphate guanylyltransferase | H(+) + GTP + alpha-D-mannose 1-phosphate(2-) <=> diphosphate(3-) + GDP-alpha-D-mannose | intracellular | 2.7.7.13 | xccb100_3730 or MetaCyc_GHW4_3816_MONOMER | -
MNXR2783_i: GDP-mannose 4,6-hydro-lyase (GDP-4-dehydro-6-deoxy-D-mannose-forming) | H2O + GDP-4-dehydro-6-deoxy-alpha-D-mannose(2-) <=> GDP-alpha-D-mannose | intracellular | 4.2.1.47 | xccb100_3744 or MetaCyc_GHW4_3830_MONOMER | -
MNXR55693_i: GDP:D-mannose-1-phosphate guanylyltransferase | H(+) + GDP-alpha-D-mannose + phosphate <=> H(+) + GDP(2-) + alpha-D-mannose 1-phosphate(2-) | intracellular | 2.7.7.22 | xccb100_3730 or MetaCyc_GHW4_3816_MONOMER | -
MNXR6837_i: GDP-D-mannose:NAD+ 6-oxidoreductase | H2O + 2 NAD(+) + GDP-alpha-D-mannose <=> 3 H(+) + 2 NADH(2-) + GDP-D-mannuronate | intracellular | 1.1.1.132 | MetaCyc_GHW4_2442_MONOMER | -
MNXR14782_i: beta-D-mannan hydrolases | H2O + 1,4-beta-D-Mannan <=> D-mannopyranose | intracellular | 3.2.1.25, 3.2.1.78 | xccb100_2486 | -
MNXR59462_i: R03234 | H(+) + NADPH + L-sorbose 1-phosphate <=> D-glucitol 6-phosphate + NADP(+) | intracellular | 1.1.1.- | xccb100_0333 | -
MNXR7166_i: GDP-6-deoxy-D-mannose:NADP+ 4-oxidoreductase | H(+) + GDP-4-dehydro-6-deoxy-alpha-D-mannose(2-) + NADPH <=> GDP-6-deoxy-alpha-D-mannose + NADP(+) | intracellular | 1.1.1.187, 1.1.1.281 | MetaCyc_GHW4_3829_MONOMER | -
MNXR15054_i: R02438 | L-rhamnofuranose <=> L-rhamnopyranose | intracellular | - | - | -

Genes: xccb100_0991, MetaCyc_GHW4_1014_MONOMER, xccb100_1631, MetaCyc_GHW4_1657_MONOMER, xccb100_0891, xccb100_0105, MetaCyc_GHW4_911_MONOMER, MetaCyc_GHW4_107_MONOMER, xccb100_1800, xccb100_1802, xccb100_2504, xccb100_4305, xccb100_2486, xccb100_2763, xccb100_3730, MetaCyc_GHW4_3816_MONOMER, xccb100_3729, xccb100_4041, MetaCyc_GHW4_4134_MONOMER, xccb100_3744, MetaCyc_GHW4_3830_MONOMER, xccb100_1801, MetaCyc_GHW4_1835_MONOMER, xccb100_0333, MetaCyc_GHW4_2442_MONOMER, MetaCyc_GHW4_3829_MONOMER